1035195.3 (emmamglass/ProbioticsAndWomensHealth): Transport
Organism: Corynebacterium durum F0235
39 reactions.
The model file names no subsystems; reactions are grouped by the subsystem or pathway that their identifiers have in BiGG, VMH, KEGG or MetaCyc, so a group may be only a fragment of its pathway.

reaction | equation | compartment | EC | gene rule | PMID
rxn32502_c: - | L-Glutamate [extracellular] + L-Proline [extracellular] ⇌ L-Glutamate [cytosol] + L-Proline [cytosol] | several | - | - | -
rxn05224_c: Riboflavin permease | Riboflavin [extracellular] ⇌ Riboflavin [cytosol] | several | - | - | -
rxn13097_c: Vitamin B6 Transport (Plasma Membrane) | Pyridoxol [extracellular] ⇌ Pyridoxol [cytosol] | several | - | - | -
rxn29888_c: Folate Transport (Plasma Membrane) | Folate [extracellular] ⇌ Folate [cytosol] | several | - | - | -
rxn05165_c: Nonpolar-Amino-Acid-Transporting Atpase | H2O [extracellular] + L-Proline [extracellular] + ATP [cytosol] → ADP [cytosol] + Phosphate [cytosol] + H+ [cytosol] + L-Proline [cytosol] | several | 3.6.3.22 | - | -
rxn40745_c: Cotransport of L-phenylalanine and H+ | 2 L-Phenylalanine [extracellular] + 2 H+ [extracellular] ⇌ 2 L-Phenylalanine [cytosol] + 2 H+ [cytosol] | several | - | - | -
rxn05168_c: Nonpolar-Amino-Acid-Transporting Atpase | L-Valine [extracellular] + H2O [extracellular] + ATP [cytosol] → ADP [cytosol] + Phosphate [cytosol] + H+ [cytosol] + L-Valine [cytosol] | several | 3.6.3.22 | - | -
rxn18579_c: ATP phosphohydrolase (polar-amino-acid-importing) | L-Tyrosine [extracellular] + H2O [extracellular] + ATP [cytosol] → ADP [cytosol] + Phosphate [cytosol] + H+ [cytosol] + L-Tyrosine [cytosol] | several | 3.6.3.21 | - | -
rxn09166_c: Pantothenate transport via diffusion (extracellular to periplasm) | PAN [extracellular] ⇌ PAN [cytosol] | several | - | - | -
rxn08762_c: K(+)-Importing Atpase | K+ [extracellular] + H2O [extracellular] + ATP [cytosol] ⇌ ADP [cytosol] + Phosphate [cytosol] + H+ [cytosol] + K+ [cytosol] | several | 3.6.3.10, 3.6.3.12, 7.2.2.d | - | -
rxn46214_c: Cotransport of L-leucine and H+ | 2 L-Leucine [extracellular] + 2 H+ [extracellular] ⇌ 2 H+ [cytosol] + 2 L-Leucine [cytosol] | several | - | - | -
rxn31584_c: Light_rxn_1 | 2 NADPH [cytosol] + O2 [cytosol] + 14 H+ [cytosol] → 2 H2O [extracellular] + 2 NADP [cytosol] + 12 H+ [extracellular] | several | - | - | -
rxn30503_c: Nitrite reductase (Menaquinol-8) | Nitrite [extracellular] + 3 Menaquinol 8 [extracellular] + H+ [extracellular] → 3 Menaquinone 8 [cytosol] + 2 H2O [cytosol] + NH3 [cytosol] | several | - | - | -
rxn30531_c: Trithionate Reductase | Trithionate [extracellular] + Menaquinol 8 [extracellular] ⇌ Sulfite [cytosol] + H2S2O3 [cytosol] + Menaquinone 8 [cytosol] | several | - | - | -
rxn08233_c: Chloride/Proton Antiport | 2 Cl- [extracellular] + H+ [extracellular] ⇌ H+ [cytosol] + 2 Cl- [cytosol] | several | - | - | -
rxn08069_c: adenosine transport via diffusion (extracellular to periplasm) | Adenosine [extracellular] ⇌ Adenosine [cytosol] | several | - | - | -
rxn18585_c: Nonpolar-Amino-Acid-Transporting Atpase | H2O [extracellular] + ATP [cytosol] + L-Tryptophan [extracellular] → ADP [cytosol] + Phosphate [cytosol] + L-Tryptophan [cytosol] + H+ [cytosol] | several | 3.6.3.22 | - | -
rxn05513_c: calcium efflux  via ABC system | H2O [extracellular] + ATP [cytosol] + Ca2+ [extracellular] ⇌ ADP [cytosol] + Phosphate [cytosol] + Ca2+ [cytosol] + H+ [cytosol] | several | 3.6.3.-, 3.6.3.8, 7.2.2.h | - | -
rxn05549_c: Monosaccharide-Transporting Atpase | Thyminose [extracellular] + H2O [extracellular] + ATP [cytosol] → ADP [cytosol] + Phosphate [cytosol] + H+ [cytosol] + Thyminose [cytosol] | several | 3.6.3.17 | - | -
rxn31585_c: Light_rxn_2 | 3 ADP [cytosol] + 3 Phosphate [extracellular] + 14 H+ [extracellular] ⇌ 3 H2O [cytosol] + 3 ATP [cytosol] + 11 H+ [cytosol] | several | - | - | -
rxn10867_c: Nicotinamide Transport | Nicotinamide [extracellular] ⇌ Nicotinamide [cytosol] | several | - | - | -
rxn05149_c: Abc-Type Manganese Permease Complex | Mn2+ [extracellular] + H2O [extracellular] + ATP [cytosol] ⇌ Mn2+ [cytosol] + ADP [cytosol] + Phosphate [cytosol] + H+ [cytosol] | several | 3.6.3.35, 3.A.1.15.-, 7.2.2.c | - | -
rxn05223_c: Biotin ABC transporter | BIOT [extracellular] + H2O [extracellular] + ATP [cytosol] → ADP [cytosol] + Phosphate [cytosol] + H+ [cytosol] + BIOT [cytosol] | several | - | - | -
rxn08924_c: Mg2+-Importing Atpase | H2O [extracellular] + ATP [cytosol] + Mg [extracellular] → ADP [cytosol] + Phosphate [cytosol] + H+ [cytosol] + Mg [cytosol] | several | 3.6.3.2, 7.2.2.m | - | -
rxn08317_c: deoxycytidine transport via diffusion (extracellular to periplasm) | Deoxycytidine [extracellular] ⇌ Deoxycytidine [cytosol] | several | - | - | -
rxn05166_c: Rxnbwi-115367.Ce | Co2+ [extracellular] + H2O [extracellular] + ATP [cytosol] ⇌ ADP [cytosol] + Phosphate [cytosol] + H+ [cytosol] + Co2+ [cytosol] | several | - | - | -
rxn44825_c: Cotransport of L-histidine and H+ | 2 H+ [extracellular] + 2 L-Histidine [extracellular] ⇌ 2 H+ [cytosol] + 2 L-Histidine [cytosol] | several | - | - | -
rxn47471_c: Cotransport of L-methionine and H+ | 2 L-Methionine [extracellular] + 2 H+ [extracellular] ⇌ 2 L-Methionine [cytosol] + 2 H+ [cytosol] | several | - | - | -
rxn05177_c: Thiamine Transport Via Abc System | Thiamin [extracellular] + H2O [extracellular] + ATP [cytosol] → ADP [cytosol] + Phosphate [cytosol] + H+ [cytosol] + Thiamin [cytosol] | several | 7.6.2.p | - | -
rxn05300_c: Trans-Rxnbwi-115637.Ce.Maizeexp.Thr_Thr | H+ [extracellular] + L-Threonine [extracellular] ⇌ H+ [cytosol] + L-Threonine [cytosol] | several | - | - | -
rxn42988_c: Cotransport of L-serine and H+ | 2 L-Serine [extracellular] + 2 H+ [extracellular] ⇌ 2 L-Serine [cytosol] + 2 H+ [cytosol] | several | - | - | -
rxn27379_c: sodium independent glutamine/arginine exchange | L-Arginine [extracellular] + L-Glutamine [extracellular] ⇌ L-Arginine [cytosol] + L-Glutamine [cytosol] | several | - | - | -
rxn05220_c: Trans-Rxnbwi-115362.Ce.Maizeexp.Asn_Asn | L-Asparagine [extracellular] ⇌ L-Asparagine [cytosol] | several | - | - | -
rxn05244_c: Trans-Rxnbwi-115637.Ce.Maizeexp.Ile_Ile | H+ [extracellular] + L-Isoleucine [extracellular] ⇌ H+ [cytosol] + L-Isoleucine [cytosol] | several | - | - | -
rxn47074_c: Cotransport of L-cysteine and H+ | 2 H+ [extracellular] + 2 L-Cysteine [extracellular] ⇌ 2 H+ [cytosol] + 2 L-Cysteine [cytosol] | several | - | - | -
rxn47859_c: Cotransport of L-alanine and H+ | 2 L-Alanine [extracellular] + 2 H+ [extracellular] ⇌ 2 L-Alanine [cytosol] + 2 H+ [cytosol] | several | - | - | -
rxn42058_c: Cotransport of L-glycine and H+ | 2 Glycine [extracellular] + 2 H+ [extracellular] ⇌ 2 Glycine [cytosol] + 2 H+ [cytosol] | several | - | - | -
rxn08617_c: glucose transport via diffusion (extracellular to periplasm) | D-Glucose [extracellular] ⇌ D-Glucose [cytosol] | several | - | - | -
rxn05305_c: L-Lysine Transport Out Via Proton Antiport Reversible | L-Lysine [extracellular] + H+ [extracellular] ⇌ L-Lysine [cytosol] + H+ [cytosol] | several | - | - | -